# Carbapenem biosynthesis - Bacillus subtilis PY79
KEGG pathway bsp00332
Organism: Bacillus subtilis PY79 (Prokaryotes > Bacteria > Bacilli > Bacillus)
Genes are placed on KEGG's reference pathway by orthology. The organism may not use every step.
Class: Metabolism > Biosynthesis of other secondary metabolites

Carbapenems are broad-spectrum beta-lactam antibiotics, which are often considered as the antibiotics of last resort. A naturally occurring carbapenem, thienamycin, was first discovered in Streptomyces cattleya. This diagram shows how a simple carbapenem, carbapenem-3-carboxylate, is synthesized from malonyl-CoA and pyrroline-5-carboxylate. For structurally complex carbapenems, such as thienamycin, olivanic acid, epi-thienamycin and carbapenems of the OA-6129 group, uncertainty remains about the mechanism and timing for the inversion of the C-5 carbapenam bridgehead, the desaturation of the C-2/C-3 bond and the attachment of the C-2 and C-6 side chains.

Reactions:
  L-Glutamate => L-Glutamyl 5-phosphate. ATP + L-Glutamate <=> ADP + L-Glutamyl 5-phosphate (R00239, EC 2.7.2.11). Catalysed by glutamate 5-kinase: U712_06845, U712_09720.
  L-Glutamyl 5-phosphate => L-Glutamate 5-semialdehyde. L-Glutamate 5-semialdehyde + Orthophosphate + NADP+ <=> L-Glutamyl 5-phosphate + NADPH + H+ (R03313, EC 1.2.1.41). Catalysed by glutamate-5-semialdehyde dehydrogenase: U712_06850.

Compounds on the reference map, across all species:
CoA; L-Glutamate; Malonyl-CoA; L-Proline; Pantetheine; Pantetheine 4'-phosphate; L-Glutamate 5-semialdehyde; L-Glutamyl 5-phosphate; (S)-1-Pyrroline-5-carboxylate; Thienamycin; (5R)-Carbapen-2-em-3-carboxylate; Epithienamycin E; (2S,5S)-trans-Carboxymethylproline; (3S,5S)-Carbapenam-3-carboxylic acid; 8-Dehydroxythienamycin; Northienamycin; PS-5; OA-6129 B1; OA-6129 B2; N-Acetylthienamycin; Epithienamycin F; OA-6129 A; OA-6129 C; MM 4550; Deacetylepithienamycin F; C20818; C20819; 2,3-Dihydrothienamycin; C20821; C20822; C20823; (2R,3R,5R)-2-(S-Pantetheinyl)-carbapenam-3-carboxylate; (2R,3R,5S,6R)-6-(Methyl)-2-(S-pantetheinyl)-carbapenam-3-carboxylate; (2R,3R,5S,6R)-6-(Ethyl)-2-(S-pantetheinyl)-carbapenam-3-carboxylate; 6-Desethyl-OA-6129 A; C23073

Related pathways:
  Arginine and proline metabolism
